One subsystem of modelDecompSCT_new2 (opencobra/COBRA.papers), a genome-scale metabolic model of Homo sapiens: 6 reactions and 4 genes.

- Adenosine + GTP -> H+ + AMP + GDP. Adenosine Kinase, no gene assigned.
- Adenosine + Deoxyguanosine-5'-Triphosphate -> H+ + AMP + Deoxyguanosine-5'-Diphosphate. Adenosine Kinase, no gene assigned.
- 10-Formyltetrahydrofolate + 5-Amino-1-(5-Phospho-D-Ribosyl)Imidazole-4-Carboxamide <-> 5,6,7,8-Tetrahydrofolate + 5-Formamido-1-(5-Phospho-D-Ribosyl)Imidazole-4-Carboxamide. Phosphoribosylaminoimidazolecarboxamide Formyltransferase (EC 2.1.2.3), encoded by ATIC.
- H2O + Inosine-5'-Monophosphate <-> 5-Formamido-1-(5-Phospho-D-Ribosyl)Imidazole-4-Carboxamide. IMP Cyclohydrolase (EC 2.1.2.3, 3.5.4.10), encoded by ATIC.
- Xanthine + 5-Phospho-Alpha-D-Ribose 1-Diphosphate -> Diphosphate + Xanthylic Acid. Xanthine Phosphoribosyltransferase, no gene assigned.
- GTP + Uridine -> H+ + GDP + Uridine-5'-Monophosphate. Uridine Kinase, encoded by UCK1 or UCK2 or UCKL1.

Subsystem: Purine synthesis